Geobacter sulfurreducens PCA (Dengtongchu/Genome-metabolic-model): Pyruvate metabolism
Organism: Geobacter sulfurreducens PCA
9 reactions and 11 genes.
The model file names no subsystems; reactions are grouped by the subsystem or pathway that their identifiers have in BiGG, VMH, KEGG or MetaCyc, so a group may be only a fragment of its pathway.

reaction | equation | compartment | EC | gene rule | PMID
Acetate kinase | Acetate + ATP <-> Acetyl phosphate + ADP | cytosol | 2.7.2.1, 2.7.2.15 | AAR36079_1 | -
Phosphotransacetylase | Acetyl-CoA + Phosphate <-> Acetyl phosphate + CoA | cytosol | 2.3.1.8 | AAR36078_1 | -
Alcohol dehydrogenase (L-lactaldehyde) | L-Lactaldehyde + NAD+ <-> H+ + Methylglyoxal + NADH | cytosol | 1.1.1.21, 1.1.1.6, 1.1.1.78 | - | -
Alcohol dehydrogenase  reverse rxn  acetaldehyde   ethanol | Acetaldehyde + H+ + NADH <-> Ethanol + NAD+ | cytosol | 1.1.1.1, 1.1.1.71 | AAR33904_1 or AAR34101_1 or AAR36516_1 | -
D3AIBT | D-3-Amino-isobutanoate + Pyruvate <-> 2-Methyl-3-oxopropanoate + L-Alanine | cytosol | - | - | -
Lactate racemase | L-Lactate <-> D-Lactate | cytosol | 5.1.2.1 | AAR36685_2 | -
Sodium transport out via ABC system | ATP [cytosol] + H2O [cytosol] + Sodium [cytosol] -> ADP [cytosol] + H+ [cytosol] + Sodium [extracellular space] + Phosphate [cytosol] | several | 3.6.3.15, 3.6.3.7 | AAR34875_1 | -
Pyruvate formate lyase | CoA + Pyruvate -> Acetyl-CoA + Formate | cytosol | 2.3.1.54 | AAR35477_1 or AAR35478_1 | -
Succinyl-CoA:acetate CoA transferase | Acetate + Succinyl-CoA <-> Acetyl-CoA + Succinate | cytosol | 2.8.3.18 | AAR33509_1 or AAR33822_1 | -

Genes: AAR36079_1, AAR33904_1, AAR34101_1, AAR36516_1, AAR36685_2, AAR34875_1, AAR35477_1, AAR35478_1, AAR36078_1, AAR33509_1, AAR33822_1